Cardiolipin Biosynthesis CL(i-13:0/18:2(9Z,11Z)/a-25:0/a-21:0) (SMP0055032, PW055940)

Organism: Homo sapiens
Category: Disease

Summary:
Cardiolipin (CL) is an important component of the inner mitochondrial membrane where it constitutes about 20% of the total lipid composition. It is essential for the optimal function of numerous enzymes that are involved in mitochondrial energy metabolism. (Wikipedia) Cardiolipin biosynthesis occurs mainly in the mitochondria, but there also exists an alternative synthesis route for CDP-diacylglycerol that takes place in the endoplasmic reticulum. This second route may supplement this pathway. All membrane-localized enzymes are coloured dark green in the image. First, dihydroxyacetone phosphate (or glycerone phosphate) from glycolysis is used by the cytosolic enzyme glycerol-3-phosphate dehydrogenase [NAD(+)] to synthesize sn-glycerol 3-phosphate. Second, the mitochondrial outer membrane enzyme glycerol-3-phosphate acyltransferase esterifies an acyl-group to the sn-1 position of sn-glycerol 3-phosphate to form 1-acyl-sn-glycerol 3-phosphate (lysophosphatidic acid or LPA). Third, the enzyme 1-acyl-sn-glycerol-3-phosphate acyltransferase converts LPA into phosphatidic acid (PA or 1,2-diacyl-sn-glycerol 3-phosphate) by esterifying an acyl-group to the sn-2 position of the glycerol backbone. PA is then transferred to the inner mitochondrial membrane to continue cardiolipin synthesis. Fourth, magnesium-dependent phosphatidate cytidylyltransferase catalyzes the conversion of PA into CDP-diacylglycerol. Fifth, CDP-diacylglycerol--glycerol-3-phosphate 3-phosphatidyltransferase synthesizes phosphatidylglycerophosphate (PGP). Sixth, phosphatidylglycerophosphatase and protein-tyrosine phosphatase dephosphorylates PGP to form phosphatidylglycerol (PG). Last, cardiolipin synthase catalyzes the synthesis of cardiolipin by transferring a phosphatidyl group from a second CDP-diacylglycerol to PG. It requires a divalent metal cation cofactor. Newly synthesized cardiolipins undergo remodeling, a process carried out by the enzyme tafazzin. A mutated tafazzin gene disrupts this post-synthetic remodeling and causes Barth syndrome (BTHS), an X-linked human disease (PMID: 16973164). BTHS patients seem to lack acyl specificity and consequently, many potential cardiolipin species can exist (PMID: 16226238).

Proteins:
Phosphatidate cytidylyltransferase 2 (CDS2, O95674); Cardiolipin synthase (CRLS1, Q9UJA2); CDP-diacylglycerol--glycerol-3-phosphate 3-phosphatidyltransferase, mitochondrial (PGS1, Q32NB8); Glycerol-3-phosphate acyltransferase 1, mitochondrial (GPAM, Q9HCL2); Glycerol-3-phosphate dehydrogenase [NAD(+)], cytoplasmic (GPD1, P21695); Phosphatidylglycerophosphatase and protein-tyrosine phosphatase 1 (PTPMT1, Q8WUK0); 1-acyl-sn-glycerol-3-phosphate acyltransferase epsilon (AGPAT5, Q9NUQ2)

Metabolites:
(9Z,11Z)-Octadecadienoyl-CoA; CDP-DG(a-25:0/a-21:0); CDP-DG(i-13:0/18:2(9Z,11Z)); CL(i-13:0/18:2(9Z,11Z)/a-25:0/a-21:0); Coenzyme A; Cytidine monophosphate; Cytidine triphosphate; Dihydroxyacetone phosphate; Glycerol 3-phosphate; Hydrogen Ion; Isotridecanoyl-CoA; LPA(i-13:0/0:0); NAD; NADH; PA(i-13:0/18:2(9Z,11Z)); PG(i-13:0/18:2(9Z,11Z)); PGP(i-13:0/18:2(9Z,11Z)); Phosphate; Pyrophosphate; Water

Steps:
1. NADH + Dihydroxyacetone phosphate + Hydrogen Ion => NAD + Glycerol 3-phosphate; catalysed by Glycerol-3-phosphate dehydrogenase [NAD(+)], cytoplasmic (GPD1)
2. Isotridecanoyl-CoA + Glycerol 3-phosphate => Coenzyme A + LPA(i-13:0/0:0); catalysed by Glycerol-3-phosphate acyltransferase 1, mitochondrial (GPAM)
3. LPA(i-13:0/0:0) + (9Z,11Z)-Octadecadienoyl-CoA => PA(i-13:0/18:2(9Z,11Z)) + Coenzyme A; catalysed by 1-acyl-sn-glycerol-3-phosphate acyltransferase epsilon (AGPAT5)
4. PA(i-13:0/18:2(9Z,11Z)) + Cytidine triphosphate => CDP-DG(i-13:0/18:2(9Z,11Z)) + Pyrophosphate; catalysed by Phosphatidate cytidylyltransferase 2 (CDS2); EC 2.7.7.41
5. CDP-DG(i-13:0/18:2(9Z,11Z)) + Glycerol 3-phosphate => Cytidine monophosphate + PGP(i-13:0/18:2(9Z,11Z)); catalysed by CDP-diacylglycerol--glycerol-3-phosphate 3-phosphatidyltransferase, mitochondrial (PGS1); EC 2.7.8.5
6. Water + PGP(i-13:0/18:2(9Z,11Z)) => PG(i-13:0/18:2(9Z,11Z)) + Phosphate; catalysed by Phosphatidylglycerophosphatase and protein-tyrosine phosphatase 1 (PTPMT1)
7. PG(i-13:0/18:2(9Z,11Z)) + CDP-DG(a-25:0/a-21:0) => Cytidine monophosphate + CL(i-13:0/18:2(9Z,11Z)/a-25:0/a-21:0); catalysed by Cardiolipin synthase (CRLS1)

Linked pathways:
Glycolysis via Dihydroxyacetone phosphate

References:
PMID 16678169, PMID 21173190, PMID 22409430, PMID 18238778, PMID 16460752, PMID 24549054, PMID 7772607, PMID 14702039, PMID 17974005